bin26_SPAdes_re-assembly_contigs.fa_assembly.RAST.mdl (vicru93/Community-scale-metabolic-modelling-in-AD): genome-scale metabolic model of an organism or community that the file does not name
File bin26_SPAdes_re-assembly_contigs.fa_assembly.RAST.mdl.xml in the GitHub repository vicru93/Community-scale-metabolic-modelling-in-AD.

The model has 826 reactions, 836 metabolites and 959 genes. Metabolites by compartment: cytosol 755, extracellular space 81.
The model file names no subsystems; reactions are grouped by the subsystem or pathway that their identifiers have in BiGG, VMH, KEGG or MetaCyc, so a group may be only a fragment of its pathway.

Subsystems (reactions, genes):
- Exchange and demand reactions: 83, 0
- Reactions with no subsystem: 79, 230
- Purine metabolism: 49, 49
- Pyrimidine metabolism: 46, 43
- Transport: 44, 25
- Glycerophospholipid metabolism: 30, 28
- Galactose metabolism: 18, 36
- Glycine, serine and threonine metabolism: 17, 31
- Pentose and glucuronate interconversions: 16, 27
- Lipopolysaccharide biosynthesis: 16, 8
- Porphyrin and chlorophyll metabolism: 16, 1
- Cysteine and methionine metabolism: 15, 28
- Glycolysis / Gluconeogenesis: 15, 41
- Arginine and proline metabolism: 13, 16
- Lysine biosynthesis: 13, 16
- Alanine, aspartate and glutamate metabolism: 13, 39
- Valine, leucine and isoleucine biosynthesis: 13, 24
- Amino sugar and nucleotide sugar metabolism: 11, 31
- Pentose phosphate pathway: 11, 30
- Folate biosynthesis: 10, 9
- Histidine metabolism: 10, 18
- Fatty acid elongation: 10, 1
- Phenylalanine, tyrosine and tryptophan biosynthesis: 10, 14
- Ubiquinone and other terpenoid-quinone biosynthesis: 10, 5
- One carbon pool by folate: 9, 11
- Transport, extracellular: 9, 10
- Terpenoid backbone biosynthesis: 9, 11
- Peptidoglycan biosynthesis: 8, 12
- Fructose and mannose metabolism: 8, 19
- Pantothenate and CoA biosynthesis: 8, 11
- Starch and sucrose metabolism: 7, 14
- Alternate Carbon Metabolism: 7, 28
- Murein Recycling: 7, 10
- Citrate cycle (TCA cycle): 7, 12
- Transport, Inner Membrane: 7, 14
- Nicotinate and nicotinamide metabolism: 7, 7
- Streptomycin biosynthesis: 6, 24
- Nitrogen metabolism: 6, 8
- Propanoate metabolism: 6, 16
- Cofactor and Prosthetic Group Biosynthesis: 6, 4
- Vitamin B6 metabolism: 6, 6
- Inorganic Ion Transport and Metabolism: 6, 5
- Pyruvate metabolism: 5, 16
- Methane metabolism: 4, 8
- Valine, leucine and isoleucine degradation: 4, 3
- superpathway of chorismate metabolism: 4, 1
- Fatty acid biosynthesis: 4, 6
- Transport, Mitochondrial: 4, 0
- Lysine degradation: 3, 3
- Cysteine Metabolism: 3, 13
- Cell Envelope Biosynthesis: 3, 2
- Fatty Acid Degradation: 3, 1
- Transport, Peroxisomal: 3, 4
- Inositol phosphate metabolism: 3, 6
- Riboflavin metabolism: 3, 2
- Carbon fixation in photosynthetic organisms: 3, 18
- Glyoxylate and dicarboxylate metabolism: 3, 7
- D-Glutamine and D-glutamate metabolism: 3, 4
- Glycerolipid metabolism: 3, 6
- Transport, Outer Membrane Porin: 3, 2
- Amino Acid Metabolism: 2, 4
- Taurine and hypotaurine metabolism: 2, 2
- Phenylalanine metabolism: 2, 7
- Lipoic acid metabolism: 2, 2
- Murein Biosynthesis: 2, 6
- Butanoate metabolism: 2, 6
- Sulfur metabolism: 2, 4
- Fatty acid activation: 2, 4
- D-Alanine metabolism: 2, 10
- Thiamine metabolism: 2, 4
- long-chain fatty acid activation: 2, 4
- superpathway of fucose and rhamnose degradation: 2, 4
- Fatty Acid Metabolism: 2, 0
- (aminomethyl)phosphonate degradation: 1, 2
- D-arabinose degradation II: 1, 1
- Selenoamino acid metabolism: 1, 2
- L-lysine biosynthesis I: 1, 2
- Teichoic acid biosynthesis: 1, 2
- Peptidoglycan Metabolism: 1, 2
- Purine and Pyrimidine Biosynthesis: 1, 2
- superoxide radicals degradation: 1, 2
- Benzoate degradation: 1, 2
- choline-O-sulfate degradation: 1, 2
- rubber biosynthesis: 1, 2
- Glutathione metabolism: 1, 2
- heterolactic fermentation: 1, 2
- superpathway of methylglyoxal degradation: 1, 2
- Synthesis and degradation of ketone bodies: 1, 2
- vancomycin resistance I: 1, 2
- acetoin degradation: 1, 1
- ophiobolin F biosynthesis: 1, 2
- Quinone Biosynthesis: 1, 2
- Aminobenzoate degradation: 1, 2
- 9-decynoate biosynthesis: 1, 2
- sedoheptulose bisphosphate bypass: 1, 2
- enterobacterial common antigen biosynthesis: 1, 4
- S-methyl-5'-thioadenosine degradation III: 1, 1
- methanogenesis from methanol: 1, 2
- superpathway of branched chain amino acid biosynthesis: 1, 2
- bis(tungstenpterin) cofactor biosynthesis: 1, 2
- ATP biosynthesis: 1, 12
- molybdenum cofactor biosynthesis: 1, 2
- methylerythritol phosphate pathway I: 1, 2
- thioredoxin pathway: 1, 4
- thiazole biosynthesis I (facultative anaerobic bacteria): 1, 2
- glycogen degradation I: 1, 2
- thiazole component of thiamine diphosphate biosynthesis I: 1, 4
- Tryptophan metabolism: 1, 0
- Nucleotide Salvage Pathway: 1, 0
- aminopropanol phosphate biosynthesis II: 1, 0
- L-lysine degradation VII: 1, 0
- superpathway of (Kdo)2-lipid A biosynthesis: 1, 0
- Fatty acid oxidation: 1, 0
- Oxidative Phosphorylation: 1, 0
- Nucleotide Metabolism: 1, 0

Biomass reaction GramNegativeBiomass: 0.0121667 DNA + 0.544167 Protein + 0.191167 mRNA + 0.00160004 CoA + 0.00160004 ACP + 0.00160004 NAD + 0.00160004 NADP + 0.00160004 K+ + 0.00160004 Mg + 0.00160004 fe3 + 0.00160004 Ca2+ + 0.00160004 Cl- + 0.00160004 Co2+ + 0.00160004 Cu2+ + 0.00160004 FAD + 0.00160004 Fe2+ + 0.00160004 Mn2+ + 0.00160004 Sulfate + 0.00160004 Zn2+ + 0.00160004 Pyridoxal phosphate + 0.00160004 Riboflavin + 0.00160004 S-Adenosyl-L-methionine + 0.00160004 10-Formyltetrahydrofolate + 0.00160004 Tetrahydrofolate + 0.00160004 5-Methyltetrahydrofolate + 0.00160004 GSH + 0.00160004 Heme + 0.00160004 Siroheme + 0.00160004 Spermidine + 0.00160004 Putrescine + 0.00160004 TPP + 0.00160004 Ubiquinone-8 + 0.00160004 2-Demethylmenaquinone 8 + 0.00160004 Menaquinone 8 + 0.00160004 Calomide + 0.0248035 Stearoylcardiolipin (B. subtilis) + 0.0248035 Phosphatidylglycerol dioctadecanoyl + 0.0248035 phosphatidylethanolamine dioctadecanoyl + 0.0320793 Lauroyl-KDO2-lipid IV(A) + 0.0320793 Bactoprenyl diphosphate + 0.0320793 Peptidoglycan polymer (n subunits) + 40 ATP + 40 H2O => 0.00160004 apo-ACP + 39.9984 Phosphate + 0.00160004 Dimethylbenzimidazole + 0.00160004 Cobinamide + 0.0320793 Peptidoglycan polymer (n-1 subunits) + 40 ADP + 40 H+ + Biomass